beta-Alanine Metabolism (SMP0439011)

Organism: Cedecea davisae DSM 4568
Category: Metabolite Pathway / Metabolic
Propagated by homology from SMP0000915

Description
Beta-Alanine metabolism starts as a product of aspartate metabolism. Aspartate is decarboxylated by aspartate 1-decarboxylase, releasing carbon dioxide and beta-alanine. Beta-Alanine is then metabolized through a pantothenate synthease resulting in pantothenic acid. Pantothenic acid then undergoes phosphorylation through an ATP-driven pantothenate kinase, resulting in D-4-phosphopantothenate. Pantothenate, vitamin B5, is a precursor for synthesis of 4'-phosphopantetheine moiety of coenzyme A and acyl carrier protein. Plants and microorganisms can synthesize pantothenate de novo, but animals must obtain it from diet. Enzymes of beta-alanine metabolism are targets for anti-microbial drugs.